A KEGG organism pathway
Organism: Escherichia coli W (Prokaryotes > Bacteria > Enterobacteria > Escherichia)
The steps and any description are KEGG's general ones. This genome's genes are matched to them by orthology.

Reactions:
Malonyl-CoA + Acyl-carrier protein => Malonyl-[acyl-carrier protein]. Malonyl-CoA + Acyl-carrier protein <=> CoA + Malonyl-[acyl-carrier protein] (R01626, EC 2.3.1.39). Catalysed by [acyl-carrier-protein] S-malonyltransferase: WFL_05555, fabD (WFL_05860).
Apo-[acyl-carrier protein] => Acyl-carrier protein. CoA + Apo-[acyl-carrier protein] <=> Adenosine 3',5'-bisphosphate + Acyl-carrier protein (R01625, EC 2.7.8.7). Catalysed by holo-[acyl-carrier protein] synthase: acpS (WFL_13660); enterobactin synthetase component D / holo-[acyl-carrier protein] synthase: entD (WFL_03165).

Compounds on the reference map, across all species:
Acetyl-CoA; D-Glucose; Malonyl-CoA; Acyl-carrier protein; alpha,alpha-Trehalose; Malonyl-[acyl-carrier protein]; Long-chain acyl-CoA; Apo-[acyl-carrier protein]; Long-chain acyl-[acyl-carrier protein]; Very-long-chain acyl-CoA; Glucose monomycolate; Very-long-chain alpha-carboxyacyl-CoA; Long-chain 3-oxoacyl-[acyl-carrier protein]; Long-chain (3R)-3-hydroxyacyl-[acyl-carrier protein]; Long-chain trans-2-enoyl-[acyl-carrier protein]; Very-long-chain acyl-[acyl-carrier protein]; Very-long-chain 3-oxoacyl-[acyl-carrier protein]; Very-long-chain (3R)-3-hydroxyacyl-[acyl-carrier protein]; Very-long-chain trans-2-enoyl-[acyl-carrier protein]; Ultra-long-chain mono-unsaturated acyl-[acyl-carrier protein]; Ultra-long-chain mono-unsaturated 3-oxo-fatty acyl-[acyl-carrier protein]; Ultra-long-chain mono-unsaturated (3R)-3-hydroxyacyl-[acyl-carrier protein]; Ultra-long-chain mono-unsaturated trans-2-enoyl-[acyl-carrier protein]; Ultra-long-chain di-unsaturated acyl-[acyl-carrier protein]; Ultra-long-chain di-unsaturated 3-oxo-fatty acyl-[acyl-carrier protein]; Ultra-long-chain di-unsaturated (3R)-3-hydroxyacyl-[acyl-carrier protein]; Ultra-long-chain di-unsaturated trans-2-enoyl-[acyl-carrier protein]; Meromycolic acid; Meromycoloyl-[acp Pks13]; Trehalose mycolic-beta-ketoester; Trehalose monomycolate; Trehalose dimycolate; Mycolic acid; mAGP

This pathway is Mycolic acid biosynthesis - Escherichia coli W.
KEGG pathway ell00074
Class: Metabolism > Lipid metabolism

Mycolic acids are alpha-alkyl, beta-hydroxy long-chain fatty acids, which are essential components of the cell walls of mycobacteria and related bacteria such as Nocardia and Rhodococcus. The structures of mycolic acids are composed of a meromycolic chain and an alpha-branch. Functional groups and carbon chain lengths vary depending on the genus, species and strain levels of bacteria. Corynebacteria also synthesize mycolic acids, called corynomycolic acids, which are shorter and less modified than mycobacterial mycolic acids. In mycobacteria, the biosynthetic pathway starts with de novo synthesis and elongation of fatty acids by FAS I and FAS II, respectively. FAS II products undergo further elongation, desaturation and modification to produce meromycolic acids, while carboxylation of very-long-chain acyl-CoA further elongated by FAS I yields carboxyacyl-CoA (alpha-branch). Mycolic beta-ketoester formed by condensation of the activated meromycolic chain and the carboxylated acyl chain, upon reduction, leads to the mature mycolate, TMM (trehalose monomycolate). Mycolyltransferase (Ag85) then catalyzes the transfer of a mycolate from TMM to the cell wall arabinogalactan and to other TMMs to form mAGP and TDM (trehalose dimycolate), respectively.

Related pathways:
Fatty acid biosynthesis; Starch and sucrose metabolism
